Tryptophan metabolism in Pectobacterium carotovorum subsp. carotovorum PCC21
Subsystem of Path2Models BMID000000142337, a genome-scale metabolic model of Pectobacterium carotovorum subsp. carotovorum PCC21. It holds 6 reactions and 6 genes.
The model assigns no subsystems; reactions are grouped by the KEGG pathway of their KEGG reaction, so a group may be only a fragment of its pathway. Arrows are two-way because the pipeline did not curate directions.

reaction | equation | compartment | EC | gene rule | PMID
MNXR1863_i: (S)-3-Hydroxybutanoyl-CoA hydro-lyase | H2O + crotonoyl-CoA(4-) <=> (S)-3-hydroxybutanoyl-CoA(4-) | intracellular | 4.2.1.-, 4.2.1.116, 4.2.1.17, 4.2.1.55 | PCC21_001940 or PCC21_028900 | -
MNXR2899_i: (S)-3-Hydroxybutanoyl-CoA:NAD+ oxidoreductase | H(+) + NADH(2-) + acetoacetyl-CoA(4-) <=> (S)-3-hydroxybutanoyl-CoA(4-) + NAD(+) | intracellular | 1.1.1.157, 1.1.1.211, 1.1.1.35 | PCC21_001940 or PCC21_028900 | -
MNXR103_i: 2-oxoadipate dehydrogenase complex | CoA + 2-oxoadipate(2-) + NAD(+) <=> NADH(2-) + CO(2) + glutaryl-CoA(5-) | intracellular | 1.2.1.52, 1.2.4.2, 1.8.1.4, 2.3.1.61 | PCC21_012690 | -
MNXR3106_i: 3-(indol-3-yl)pyruvate carboxy-lyase [(2-indol-3-yl)acetaldehyde-forming] | H(+) + 3-(indol-3-yl)pyruvate <=> CO(2) + indole-3-acetaldehyde | intracellular | 4.1.1.43, 4.1.1.74 | PCC21_034320 | -
MNXR5136_i: L-tryptophan indole-lyase (deaminating; pyruvate-forming) | H2O + L-tryptophan zwitterion <=> NH4(+) + pyruvate + indole | intracellular | 4.1.99.1 | PCC21_036110 | -
MNXR46091_i: R02670 | 2 H(+) + 2 hydrogen peroxide + 2 superoxide + Cinnavalininate <=> 2 3-hydroxyanthranilate + 4 dioxygen | intracellular | 1.11.1.21, 1.11.1.6 | PCC21_025100 | -